Anthocyanin biosynthesis in Ligilactobacillus agilis
Subsystem of Lactobacillus agilis strain UMNLA1 (Tjmoutinho/Lactobacillus), a genome-scale metabolic model of Ligilactobacillus agilis. It holds 6 reactions and 1 gene.
The model file names no subsystems; reactions are grouped by the subsystem or pathway that their identifiers have in BiGG, VMH, KEGG or MetaCyc, so a group may be only a fragment of its pathway.

1. hydroxycinnamoyl-CoA:anthocyanidin 3,5-diglucoside 5-O-glucoside-6'''-O-hydroxycinnamoyltransferase (rxn07670_c), EC 2.3.1.153
   4-Coumaroyl-CoA + Pelargonin <=> CoA + Pelargonidin 3-O-beta-D-glucoside 5-O-(6-coumaroyl-beta-D-glucoside)  (cytosol)
   Genes: 1601_._14_._peg_._1948

2. hydroxycinnamoyl-CoA:anthocyanidin 3,5-diglucoside 5-O-glucoside-6'''-O-hydroxycinnamoyltransferase (rxn07721_c), EC 2.3.1.153
   Caffeoyl-CoA + Cyanin <=> CoA + Cyanidin 3-glucoside 5-caffeoylglucoside  (cytosol)
   Genes: 1601_._14_._peg_._1948

3. hydroxycinnamoyl-CoA:anthocyanidin 3,5-diglucoside 5-O-glucoside-6'''-O-hydroxycinnamoyltransferase (rxn07734_c), EC 2.3.1.153
   Caffeoyl-CoA + Delphin <=> CoA + Delphinidin 3-glucoside 5-caffoyl-glucoside  (cytosol)
   Genes: 1601_._14_._peg_._1948

4. hydroxycinnamoyl-CoA:anthocyanidin 3,5-diglucoside 5-O-glucoside-6'''-O-hydroxycinnamoyltransferase (rxn07673_c), EC 2.3.1.153
   4-Coumaroyl-CoA + Delphin <=> CoA + Delphinidin 3-O-beta-D-glucoside 5-O-(6-coumaroyl-beta-D-glucoside)  (cytosol)
   Genes: 1601_._14_._peg_._1948

5. hydroxycinnamoyl-CoA:anthocyanidin 3,5-diglucoside 5-O-glucoside-6'''-O-hydroxycinnamoyltransferase (rxn07720_c), EC 2.3.1.153
   Caffeoyl-CoA + Pelargonin <=> CoA + Pelargonidin 3-glucoside 5-caffeoylglucoside  (cytosol)
   Genes: 1601_._14_._peg_._1948

6. hydroxycinnamoyl-CoA:anthocyanidin 3,5-diglucoside 5-O-glucoside-6'''-O-hydroxycinnamoyltransferase (rxn07672_c), EC 2.3.1.153
   4-Coumaroyl-CoA + Cyanin <=> CoA + Cyanidin 3-O-beta-D-glucoside 5-O-(6-coumaroyl-beta-D-glucoside)  (cytosol)
   Genes: 1601_._14_._peg_._1948